AGORA2 Escherichia coli 2866750: Squalene and cholesterol synthesis
Organism: Escherichia coli 2866750
4 reactions and 7 genes.

- (R)-5-Diphosphomevalonate + ATP -> ADP + Carbon dioxide + Isopentenyl diphosphate + hydrogenphosphate in the cytosol. Diphosphomevalonate Decarboxylase, Cytosol, encoded by WP_000137657.1.
- Isopentenyl diphosphate <-> Dimethylallyl diphosphate in the cytosol. Isopentenyl-Diphosphate D-Isomerase (EC 5.3.3.2), encoded by WP_001192790.1 or EC2866750_RS16055.
- Farnesyl diphosphate <-> alpha-Farnesene + Diphosphate in the cytosol. (2E,6E)-farnesyl-diphosphate diphosphate-lyase(alpha-farnesene-forming), encoded by WP_000918470.1 or EC2866750_RS12460.
- ATP + (R)-mevalonate -> (R)-5-phosphonatomevalonate(3-) + ADP + proton in the cytosol. Mevalonate Kinase (ATP) Cytosol, encoded by EC2866750_RS12880 or WP_001219320.1.